Drug metabolism - cytochrome P450 in Lactobacillus taiwanensis
Subsystem of Lactobacillus taiwanensis strain 111w (Tjmoutinho/Lactobacillus), a genome-scale metabolic model of Lactobacillus taiwanensis. It holds 3 reactions and 3 genes.
The model file names no subsystems; reactions are grouped by the subsystem or pathway that their identifiers have in BiGG, VMH, KEGG or MetaCyc, so a group may be only a fragment of its pathway.

1. 4-hydroxy-5-phenyltetrahydro-1,3-oxazin-2-one:NAD+ oxidoreductase (rxn11838_c), EC 1.1.1.1
   NAD + 4-Hydroxy-5-phenyltetrahydro-1,3-oxazin-2-one <-> NADH + H+ + 5-Phenyl-1,3-oxazinane-2,4-dione  (cytosol)
   Genes: 508451_._13_._peg_._1196 or 508451_._13_._peg_._1871 or 508451_._13_._peg_._359

2. alcophosphamide:NAD+ oxidoreductase (rxn11809_c), EC 1.1.1.1
   NADH + H+ + Aldophosphamide <-> NAD + Alcophosphamide  (cytosol)
   Genes: 508451_._13_._peg_._1196 or 508451_._13_._peg_._1871 or 508451_._13_._peg_._359

3. 2-phenyl-1,3-propanediol monocarbamate:NAD+ oxidoreductase (rxn11834_c), EC 1.1.1.1
   NAD + 2-Phenyl-1,3-propanediol monocarbamate <-> NADH + H+ + 3-Carbamoyl-2-phenylpropionaldehyde  (cytosol)
   Genes: 508451_._13_._peg_._1196 or 508451_._13_._peg_._1871 or 508451_._13_._peg_._359